Escherichia coli K12 SEED model (ModelSEED/ProjectNotebooks): Pantothenate and CoA biosynthesis
Organism: Escherichia coli K-12
11 reactions and 13 genes.
The model file names no subsystems; reactions are grouped by the subsystem or pathway that their identifiers have in BiGG, VMH, KEGG or MetaCyc, so a group may be only a fragment of its pathway.

1. CoA:apo-[acyl-carrier-protein] pantetheinephosphotransferase (rxn06023), EC 2.7.8.7
   CoA + apo-ACP → Adenosine 3-5-bisphosphate + ACP  (cytosol)
   Genes: peg.2533

2. ATP:pantothenate 4'-phosphotransferase (rxn12510), EC 2.7.1.33
   ATP + PAN → ADP + 4-phosphopantothenate  (cytosol)
   Genes: peg.3890

3. phosphopantothenate-cysteine ligase (rxn09177), EC 6.3.2.5
   CTP + L-Cysteine + 4-phosphopantothenate → PPi + CMP + (R)-4'-Phosphopantothenoyl-L-cysteine  (cytosol)
   Genes: unknown gene

4. N-[(R)-4'-Phosphopantothenoyl]-L-cysteine carboxy-lyase (rxn02341), EC 4.1.1.36
   H+ + (R)-4'-Phosphopantothenoyl-L-cysteine → CO2 + Phosphopantetheine  (cytosol)
   Genes: unknown gene

5. ATP:pantetheine-4'-phosphate adenylyltransferase (rxn02175), EC 2.7.7.3
   ATP + Phosphopantetheine → PPi + Dephospho-CoA  (cytosol)
   Genes: peg.3570

6. ATP:dephospho-CoA 3'-phosphotransferase (rxn00100), EC 2.7.1.24
   ATP + Dephospho-CoA → ADP + CoA  (cytosol)
   Genes: unknown gene

7. 2-Acetolactate pyruvate-lyase (carboxylating) (rxn00003), EC 2.2.1.6
   2 Pyruvate + H+ → CO2 + ALCTT  (cytosol)
   Genes: (peg.78) or (peg.79) or (peg.3607) or (peg.3608) or (ilvG) or (ilvG) or (peg.3699)

8. 2,3-Dihydroxy-3-methylbutanoate:NADP+ oxidoreductase (isomerizing) (rxn02186), EC 1.1.1.86
   NADPH + H+ + ALCTT → NADP + 2,3-Dihydroxy-isovalerate  (cytosol)
   Genes: peg.3704

9. 2,3-Dihydroxy-3-methylbutanoate hydro-lyase (rxn00898), EC 4.2.1.9
   2,3-Dihydroxy-isovalerate → H2O + 3-Methyl-2-oxobutanoate  (cytosol)
   Genes: peg.3701

10. 5,10-Methylenetetrahydrofolate:3-methyl-2-oxobutanoate (rxn00912), EC 2.1.2.11
   H2O + 3-Methyl-2-oxobutanoate + 5-10-Methylenetetrahydrofolate → Tetrahydrofolate + 2-Dehydropantoate  (cytosol)
   Genes: peg.134

11. (R)-Pantoate:NADP+ 2-oxidoreductase (rxn01790), EC 1.1.1.169
   NADPH + H+ + 2-Dehydropantoate → NADP + Pantoate  (cytosol)
   Genes: (peg.422) or (peg.3704)